Cardiolipin Biosynthesis CL(14:0/14:0/i-17:0/18:2(9Z,11Z)) (SMP0199262)

Organism: Homo sapiens
Category: Metabolite Pathway / Metabolic

Reactions among these elements:
1. Dihydroxyacetone phosphate + NADH => Glycerol 3-phosphate + NAD; enzyme: Glycerol-3-phosphate dehydrogenase [NAD(+)], cytoplasmic (GPD1)
2. CDP-DG(14:0/14:0) + Glycerol 3-phosphate => PGP(14:0/14:0) + Cytidine monophosphate; enzyme: CDP-diacylglycerol--glycerol-3-phosphate 3-phosphatidyltransferase, mitochondrial
3. Tetradecanoyl-CoA  + Glycerol 3-phosphate => Coenzyme A + LysoPA(14:0/0:0); enzyme: Glycerol-3-phosphate acyltransferase (GPAM), glycerol-3-phosphate acyltransferase
4. LysoPA(14:0/0:0) + Tetradecanoyl-CoA  => Coenzyme A + PA(14:0/14:0); enzyme: 1-Acyl-sn-glycerol-3-phosphate acyltransferase epsilon

Proteins:
Glycerol-3-phosphate dehydrogenase [NAD(+)], cytoplasmic (GPD1, P21695); 1-Acyl-sn-glycerol-3-phosphate acyltransferase epsilon (AGPAT5, Q9NUQ2); Phosphatidate cytidylyltransferase 2 (CDS2, O95674); CDP-diacylglycerol--glycerol-3-phosphate 3-phosphatidyltransferase, mitochondrial (PGS1, Q32NB8); Phosphatidylglycerophosphatase and protein-tyrosine phosphatase 1 (PTPMT1, Q8WUK0); Cardiolipin synthase (CRLS1, Q9UJA2); Glycerol-3-phosphate acyltransferase

Genes in the diagram:
GPAM

Metabolites:
CDP-DG(14:0/14:0); CDP-DG(i-17:0/18:2(9Z,11Z)); Coenzyme A; Cytidine monophosphate; Cytidine triphosphate; Dihydroxyacetone phosphate; Glycerol 3-phosphate; Hydrogen Ion; LysoPA(14:0/0:0); NAD; NADH; PA(14:0/14:0); PG(16:0/16:0); PGP(14:0/14:0); Phosphate; Pyrophosphate; Tetradecanoyl-CoA ; Water

Description:
Cardiolipin (CL) is an important component of the inner mitochondrial membrane where it constitutes about 20% of the total lipid composition. It is essential for the optimal function of numerous enzymes that are involved in mitochondrial energy metabolism (Wikipedia). Cardiolipin biosynthesis occurs mainly in the mitochondria, but there also exists an alternative synthesis route for CDP-diacylglycerol that takes place in the endoplasmic reticulum. This second route may supplement this pathway. All membrane-localized enzymes are coloured dark green in the image. First, dihydroxyacetone phosphate (or glycerone phosphate) from glycolysis is used by the cytosolic enzyme glycerol-3-phosphate dehydrogenase [NAD(+)] to synthesize sn-glycerol 3-phosphate. Second, the mitochondrial outer membrane enzyme glycerol-3-phosphate acyltransferase esterifies an acyl-group to the sn-1 position of sn-glycerol 3-phosphate to form 1-acyl-sn-glycerol 3-phosphate (lysophosphatidic acid or LPA). Third, the enzyme 1-acyl-sn-glycerol-3-phosphate acyltransferase converts LPA into phosphatidic acid (PA or 1,2-diacyl-sn-glycerol 3-phosphate) by esterifying an acyl-group to the sn-2 position of the glycerol backbone. PA is then transferred to the inner mitochondrial membrane to continue cardiolipin synthesis. Fourth, magnesium-dependent phosphatidate cytidylyltransferase catalyzes the conversion of PA into CDP-diacylglycerol. Fifth, CDP-diacylglycerol--glycerol-3-phosphate 3-phosphatidyltransferase synthesizes phosphatidylglycerophosphate (PGP). Sixth, phosphatidylglycerophosphatase and protein-tyrosine phosphatase dephosphorylates PGP to form phosphatidylglycerol (PG). Last, cardiolipin synthase catalyzes the synthesis of cardiolipin by transferring a phosphatidyl group from a second CDP-diacylglycerol to PG. It requires a divalent metal cation cofactor.

References:
PMID 16678169, PMID 21173190, PMID 22409430, PMID 18238778, PMID 16460752, PMID 24549054, PMID 7772607, PMID 14702039, PMID 17974005